Pyrimidine metabolism - Vibrio anguillarum M3
KEGG pathway lag00240
Organism: Vibrio anguillarum M3 (Prokaryotes > Bacteria > other Gammaproteobacteria > Vibrio)
The steps and any description are KEGG's general ones. This genome's genes are matched to them by orthology.
Class: Metabolism > Nucleotide metabolism

## De novo pyrimidine biosynthesis, glutamine (+ PRPP) => UMP (module M00051, complete in this genome)
(1) L-Glutamine => Carbamoyl phosphate. 2 ATP + L-Glutamine + HCO3- + H2O <=> 2 ADP + Orthophosphate + L-Glutamate + Carbamoyl phosphate (R00575, EC 6.3.5.5). Catalysed by carbamoyl-phosphate synthase large subunit: carB (N175_04105); carbamoyl-phosphate synthase small subunit: N175_04100.
(2) Carbamoyl phosphate => N-Carbamoyl-L-aspartate. Carbamoyl phosphate + L-Aspartate <=> Orthophosphate + N-Carbamoyl-L-aspartate (R01397, EC 2.1.3.2). Catalysed by aspartate carbamoyltransferase catalytic subunit: N175_02495, N175_03455; aspartate carbamoyltransferase regulatory subunit: N175_02490, N175_03450.
(3) N-Carbamoyl-L-aspartate <=> (S)-Dihydroorotate. (S)-Dihydroorotate + H2O <=> N-Carbamoyl-L-aspartate (R01993, EC 3.5.2.3). Catalysed by dihydroorotase: N175_16060.
(4) (S)-Dihydroorotate <=> Orotate. (S)-Dihydroorotate + Quinone <=> Orotate + Hydroquinone (R01868, EC 1.3.5.2). Catalysed by dihydroorotate dehydrogenase: N175_08570.
(5) Orotate + 5-Phospho-alpha-D-ribose 1-diphosphate <=> Orotidine 5'-phosphate. Orotidine 5'-phosphate + Diphosphate <=> Orotate + 5-Phospho-alpha-D-ribose 1-diphosphate (R01870, EC 2.4.2.10). Catalysed by orotate phosphoribosyltransferase: pyrE (N175_01945).
(6) Orotidine 5'-phosphate => UMP. Orotidine 5'-phosphate <=> UMP + CO2 (R00965, EC 4.1.1.23). Catalysed by orotidine-5'-phosphate decarboxylase: N175_09925.

## Pyrimidine ribonucleotide biosynthesis, UMP => UDP/UTP,CDP/CTP (module M00052, complete in this genome)
(1) UMP <=> UDP. ATP + UMP <=> ADP + UDP (R00158, EC 2.7.4.22). Catalysed by uridylate kinase: N175_04705.
(2) UDP <=> UTP. ATP + UDP <=> ADP + UTP (R00156, EC 2.7.4.6). Catalysed by nucleoside-diphosphate kinase: ndk (N175_11685).
(3) UTP => CTP. ATP + UTP + Ammonia <=> ADP + Orthophosphate + CTP (R00571, EC 6.3.4.2). Catalysed by CTP synthase: pyrG (N175_03805). Alternatively: ATP + UTP + L-Glutamine + H2O <=> ADP + Orthophosphate + CTP + L-Glutamate (R00573, EC 6.3.4.2). Catalysed by CTP synthase: pyrG.
(4) CTP <=> CDP. ATP + CDP <=> ADP + CTP (R00570, EC 2.7.4.6). Catalysed by nucleoside-diphosphate kinase: ndk.

## Deoxyribonucleotide biosynthesis, ADP/GDP/CDP/UDP => dATP/dGTP/dCTP/dUTP (module M00053, complete in this genome)
(1) ADP => dADP. dADP + Thioredoxin disulfide + H2O <=> Thioredoxin + ADP (R02017, EC 1.17.4.1). Catalysed by ribonucleoside-diphosphate reductase alpha chain: N175_09025; ribonucleoside-diphosphate reductase beta chain: N175_09030.
(2) dADP => dATP. ATP + dADP <=> ADP + dATP (R01137, EC 2.7.4.6). Catalysed by nucleoside-diphosphate kinase: ndk.
(3) New starting compound: GDP => dGDP. dGDP + Thioredoxin disulfide + H2O <=> GDP + Thioredoxin (R02019, EC 1.17.4.1). Catalysed by ribonucleoside-diphosphate reductase alpha chain: N175_09025; ribonucleoside-diphosphate reductase beta chain: N175_09030.
(4) dGDP => dGTP. ATP + dGDP <=> ADP + dGTP (R01857, EC 2.7.4.6). Catalysed by nucleoside-diphosphate kinase: ndk.
(5) New starting compound: CDP => dCDP. dCDP + Thioredoxin disulfide + H2O <=> Thioredoxin + CDP (R02024, EC 1.17.4.1). Catalysed by ribonucleoside-diphosphate reductase alpha chain: N175_09025; ribonucleoside-diphosphate reductase beta chain: N175_09030.
(6) dCDP <=> dCTP. ATP + dCDP <=> ADP + dCTP (R02326, EC 2.7.4.6). Catalysed by nucleoside-diphosphate kinase: ndk.
(7) New starting compound: UDP => dUDP. dUDP + Thioredoxin disulfide + H2O <=> Thioredoxin + UDP (R02018, EC 1.17.4.1). Catalysed by ribonucleoside-diphosphate reductase alpha chain: N175_09025; ribonucleoside-diphosphate reductase beta chain: N175_09030.
(8) dUDP <=> dUTP. ATP + dUDP <=> ADP + dUTP (R02331, EC 2.7.4.6). Catalysed by nucleoside-diphosphate kinase: ndk.

## Pyrimidine deoxyribonucleotide biosynthesis, UDP => dTTP (module M00938, partly present)
(1) UDP => dUDP. Reaction R02018 (N175_09025, N175_09030), as in step 7 of module M00053.
(2) dUDP <=> dUTP. Reaction R02331 (ndk), as in step 8 of module M00053.
(3) dUTP => dUMP. Reaction R02100. No gene is listed for this step.
(4) dUMP => dTMP. dUMP + 5,10-Methylenetetrahydrofolate <=> Dihydrofolate + dTMP (R02101, EC 2.1.1.45). Catalysed by thymidylate synthase: N175_12090.
(5) dTMP => dTDP. ATP + dTMP <=> ADP + dTDP (R02094, EC 2.7.4.9). Catalysed by dTMP kinase: N175_05905.
(6) dTDP <=> dTTP. ATP + dTDP <=> ADP + dTTP (R02093, EC 2.7.4.6). Catalysed by nucleoside-diphosphate kinase: ndk.

## Further reactions
- Uracil => UMP. UMP + Diphosphate <=> Uracil + 5-Phospho-alpha-D-ribose 1-diphosphate (R00966, EC 2.4.2.9). Catalysed by uracil phosphoribosyltransferase: upp (N175_04865).
- UMP => Uridine. UMP + H2O <=> Uridine + Orthophosphate (R00963, EC 3.1.3.5, 3.1.3.-). Catalysed by 5'-nucleotidase: N175_14890; 5'/3'-nucleotidase: surE (N175_13000); pyrimidine 5'-nucleotidase: N175_14940; 5'-nucleotidase / UDP-sugar diphosphatase: ushA (N175_05160).
- Uridine => UMP. ATP + Uridine <=> ADP + UMP (R00964, EC 2.7.1.48). Catalysed by uridine kinase: N175_10340.
- UMP => Uracil. UMP + H2O <=> Uracil + D-Ribose 5-phosphate (R12955, EC 3.2.2.10). Catalysed by pyrimidine/purine-5'-nucleotide nucleosidase: N175_11120.
- Uridine => UMP. UTP + Uridine <=> UDP + UMP (R00967). Catalysed by uridine kinase: N175_10340.
- Uridine => UMP. GTP + Uridine <=> GDP + UMP (R00968, EC 2.7.1.48). Catalysed by uridine kinase: N175_10340.
- Uridine => UMP. ITP + Uridine <=> IDP + UMP (R00970). Catalysed by uridine kinase: N175_10340.
- Uridine <=> Uracil. Uridine + Orthophosphate <=> Uracil + alpha-D-Ribose 1-phosphate (R01876, EC 2.4.2.2, 2.4.2.3). Catalysed by uridine phosphorylase: N175_10360; purine/pyrimidine-nucleoside phosphorylase: N175_16255.
- Uridine => UMP. dGTP + Uridine <=> dGDP + UMP (R01880). Catalysed by uridine kinase: N175_10340.
- Uridine => UMP. dTTP + Uridine <=> dTDP + UMP (R02097). Catalysed by uridine kinase: N175_10340.
- Uridine => UMP. dCTP + Uridine <=> dCDP + UMP (R02327). Catalysed by uridine kinase: N175_10340.
- Uridine => UMP. dUTP + Uridine <=> dUDP + UMP (R02332). Catalysed by uridine kinase: N175_10340.
- dUMP => dUDP. ATP + dUMP <=> ADP + dUDP (R02098, EC 2.7.4.9). Catalysed by dTMP kinase: N175_05905.
- dUMP => Deoxyuridine. dUMP + H2O <=> Deoxyuridine + Orthophosphate (R02102, EC 3.1.3.5, 3.1.3.89, 3.1.3.-). Catalysed by 5'-nucleotidase: N175_14890; 5'/3'-nucleotidase: surE; 5'-deoxynucleotidase: N175_05990; pyrimidine 5'-nucleotidase: N175_14940; 5'-nucleotidase / UDP-sugar diphosphatase: ushA.
- Deoxyuridine => dUMP. ATP + Deoxyuridine <=> ADP + dUMP (R02099, EC 2.7.1.21). Catalysed by thymidine kinase: N175_09325.
- Deoxyuridine <=> Uracil. Deoxyuridine + Orthophosphate <=> Uracil + 2-Deoxy-D-ribose 1-phosphate (R02484, EC 2.4.2.3, 2.4.2.4). Catalysed by uridine phosphorylase: N175_10360; thymidine phosphorylase: N175_04275.
- dTMP => Thymidine. dTMP + H2O <=> Thymidine + Orthophosphate (R01569, EC 3.1.3.5, 3.1.3.89, 3.1.3.-). Catalysed by 5'-nucleotidase: N175_14890; 5'/3'-nucleotidase: surE; 5'-deoxynucleotidase: N175_05990; pyrimidine 5'-nucleotidase: N175_14940; 5'-nucleotidase / UDP-sugar diphosphatase: ushA.
- Thymidine => dTMP. ATP + Thymidine <=> ADP + dTMP (R01567, EC 2.7.1.21). Catalysed by thymidine kinase: N175_09325.
- dTMP => Thymine. dTMP + H2O <=> Thymine + 2-Deoxy-D-ribose 1-phosphate (R12956, EC 3.2.2.10). Catalysed by pyrimidine/purine-5'-nucleotide nucleosidase: N175_11120.
- Thymidine <=> Thymine + 2-Deoxy-D-ribose 1-phosphate. Thymidine + Orthophosphate <=> Thymine + 2-Deoxy-D-ribose 1-phosphate (R01570, EC 2.4.2.2, 2.4.2.4). Catalysed by thymidine phosphorylase: N175_04275; purine/pyrimidine-nucleoside phosphorylase: N175_16255.
- dTTP => dTMP. dTTP + H2O <=> dTMP + Diphosphate (R11323, EC 3.6.1.9). Catalysed by nucleoside triphosphate diphosphatase: mazG (N175_03800).
- UTP => UMP. UTP + H2O <=> UMP + Diphosphate (R00662, EC 3.6.1.9, 3.6.1.-). Catalysed by nucleoside triphosphate diphosphatase: mazG; UTP pyrophosphatase: N175_07190.
- UTP => dUTP. UTP + Formate <=> dUTP + CO2 + H2O (R11635, EC 1.1.98.6). Catalysed by ribonucleoside-triphosphate reductase (formate): N175_15105.
- CTP => CMP. CTP + H2O <=> CMP + Diphosphate (R00515, EC 3.6.1.9). Catalysed by nucleoside triphosphate diphosphatase: mazG.
- CMP => Cytosine. CMP + H2O <=> Cytosine + D-Ribose 5-phosphate (R00510, EC 3.2.2.10). Catalysed by pyrimidine/purine-5'-nucleotide nucleosidase: N175_11120.
- Cytosine <=> Cytidine. Cytidine + Orthophosphate <=> Cytosine + alpha-D-Ribose 1-phosphate (R02296, EC 2.4.2.2). Catalysed by purine/pyrimidine-nucleoside phosphorylase: N175_16255.
- Cytidine => CMP. ATP + Cytidine <=> ADP + CMP (R00513, EC 2.7.1.48). Catalysed by uridine kinase: N175_10340.
- CMP => Cytidine. CMP + H2O <=> Cytidine + Orthophosphate (R00511, EC 3.1.3.5, 3.1.3.-). Catalysed by 5'-nucleotidase: N175_14890; 5'/3'-nucleotidase: surE; pyrimidine 5'-nucleotidase: N175_14940; 5'-nucleotidase / UDP-sugar diphosphatase: ushA.
- Cytidine => CMP. UTP + Cytidine <=> UDP + CMP (R00516). Catalysed by uridine kinase: N175_10340.
- CMP <=> CDP. ATP + CMP <=> ADP + CDP (R00512, EC 2.7.4.25). Catalysed by CMP/dCMP kinase: N175_09950.
- dCMP => dUMP. dCMP + H2O <=> dUMP + Ammonia (R01663, EC 3.5.4.12). Catalysed by dCMP deaminase: N175_17985.
- dCMP => Deoxycytidine. dCMP + H2O <=> Deoxycytidine + Orthophosphate (R01664, EC 3.1.3.5, 3.1.3.89, 3.1.3.-). Catalysed by 5'-nucleotidase: N175_14890; 5'/3'-nucleotidase: surE; 5'-deoxynucleotidase: N175_05990; pyrimidine 5'-nucleotidase: N175_14940; 5'-nucleotidase / UDP-sugar diphosphatase: ushA.
- dCMP <=> dCDP. ATP + dCMP <=> ADP + dCDP (R01665, EC 2.7.4.25). Catalysed by CMP/dCMP kinase: N175_09950.
- 2'-Deoxy-5-hydroxymethylcytidine-5'-diphosphate => 2'-Deoxy-5-hydroxymethylcytidine-5'-triphosphate. 2'-Deoxy-5-hydroxymethylcytidine-5'-diphosphate + ATP <=> 2'-Deoxy-5-hydroxymethylcytidine-5'-triphosphate + ADP (R00139, EC 2.7.4.6). Catalysed by nucleoside-diphosphate kinase: ndk.
- Deoxycytidine => Deoxyuridine. Deoxycytidine + H2O <=> Deoxyuridine + Ammonia (R02485, EC 3.5.4.5). Catalysed by cytidine deaminase: N175_07065.
- Cytidine => CMP. GTP + Cytidine <=> GDP + CMP (R00517, EC 2.7.1.48). Catalysed by uridine kinase: N175_10340.
- Cytidine => CMP. dATP + Cytidine <=> dADP + CMP (R01548). Catalysed by uridine kinase: N175_10340.
- Cytidine => Uridine. Cytidine + H2O <=> Uridine + Ammonia (R01878, EC 3.5.4.5). Catalysed by cytidine deaminase: N175_07065.
- Cytidine => CMP. dGTP + Cytidine <=> dGDP + CMP (R02091). Catalysed by uridine kinase: N175_10340.
- Cytidine => CMP. dCTP + Cytidine <=> dCDP + CMP (R02371). Catalysed by uridine kinase: N175_10340.
- Cytidine => CMP. dUTP + Cytidine <=> dUDP + CMP (R02372). Catalysed by uridine kinase: N175_10340.
- CTP => 3',5'-Cyclic CMP. CTP <=> 3',5'-Cyclic CMP + Diphosphate (R00574, EC 4.6.1.6). Catalysed by cytidylate cyclase: N175_18200.
- CTP => dCTP. CTP + Formate <=> dCTP + CO2 + H2O (R11636, EC 1.1.98.6). Catalysed by ribonucleoside-triphosphate reductase (formate): N175_15105.
- 2',3'-Cyclic UMP => 3'-UMP. 2',3'-Cyclic UMP + H2O <=> 3'-UMP (R03538, EC 3.1.4.16). Catalysed by 2',3'-cyclic-nucleotide 2'-phosphodiesterase / 3'-nucleotidase: cpdB (N175_03195), N175_11585.
- 3'-UMP => Uridine. 3'-UMP + H2O <=> Uridine + Orthophosphate (R01877, EC 3.1.3.6). Catalysed by 2',3'-cyclic-nucleotide 2'-phosphodiesterase / 3'-nucleotidase: cpdB, N175_11585; 5'/3'-nucleotidase: surE.
- 2',3'-Cyclic CMP => 3'-CMP. 2',3'-Cyclic CMP + H2O <=> 3'-CMP (R03929, EC 3.1.4.16). Catalysed by 2',3'-cyclic-nucleotide 2'-phosphodiesterase / 3'-nucleotidase: cpdB, N175_11585.
- 3'-CMP => Cytidine. 3'-CMP + H2O <=> Cytidine + Orthophosphate (R02370, EC 3.1.3.6). Catalysed by 2',3'-cyclic-nucleotide 2'-phosphodiesterase / 3'-nucleotidase: cpdB, N175_11585; 5'/3'-nucleotidase: surE.

## Compounds on the reference map, across all species
UDP; DNA; RNA; CMP; CTP; L-Glutamine; UTP; Urea; beta-Alanine; UMP; Uracil; CDP; 5-Phospho-alpha-D-ribose 1-diphosphate; Carbamoyl phosphate; Thymine; Thymidine; 3-Oxopropanoate; dCMP; Orotate; Uridine; (S)-Dihydroorotate; dTDP; dTMP; dUMP; Cytosine; Malonate; 5,6-Dihydrouracil; N-Carbamoyl-L-aspartate; dCTP; dTTP; dUTP; Cytidine; Deoxyuridine; 2-Deoxy-D-ribose 1-phosphate; dCDP; Barbiturate; Deoxycytidine; 3',5'-Cyclic CMP; 3-Hydroxypropanoate; Orotidine 5'-phosphate; Pseudouridine 5'-phosphate; (R)-3-Amino-2-methylpropanoate; dUDP; 3'-UMP; Carbamate; Pseudouridine; Methylmalonate; 2',3'-Cyclic CMP; 2',3'-Cyclic UMP; 5-Methylcytosine; 3-Ureidopropionate; 5-Hydroxymethyldeoxycytidylate; 5-Methylbarbiturate; 3'-CMP; P1,P4-Bis(5'-uridyl) tetraphosphate; 2'-Deoxy-5-hydroxymethylcytidine-5'-diphosphate; 2'-Deoxy-5-hydroxymethylcytidine-5'-triphosphate; 3-Oxo-3-ureidopropanoate; (Z)-3-Ureidoacrylate peracid; (Z)-3-Peroxyaminoacrylate; Aminoacrylate; Ureidoacrylate; 3-Oxo-3-ureidoisobutyrate; (R)-5,6-Dihydrothymine; (R)-3-Ureidoisobutyrate; 3',5'-Cyclic UMP

## Modules complete in this genome
- De novo pyrimidine biosynthesis, glutamine (+ PRPP) => UMP (M00051)
- Pyrimidine ribonucleotide biosynthesis, UMP => UDP/UTP,CDP/CTP (M00052)
- Deoxyribonucleotide biosynthesis, ADP/GDP/CDP/UDP => dATP/dGTP/dCTP/dUTP (M00053)

## Related pathways
- Pentose phosphate pathway; Arginine biosynthesis; Alanine, aspartate and glutamate metabolism; Valine, leucine and isoleucine degradation; beta-Alanine metabolism
